Pathway: Metabolic pathways - Acidithiobacillus ferriphilus (part 4 of 5)
KEGG pathway afp01100
Organism: Acidithiobacillus ferriphilus (Prokaryotes > Bacteria > other Pseudomonadota > Acidithiobacillus)
Genes are placed on KEGG's reference pathway by orthology. The organism may not use every step.

[ADP-LDmanHep biosynthesis, sedoheptulose-7P => ADP-LDmanHep (module M00064, partly present)]
2. D-glycero-beta-D-manno-Heptose 7-phosphate <=> D-glycero-beta-D-manno-Heptose 1,7-bisphosphate. ATP + D-glycero-beta-D-manno-Heptose 7-phosphate <=> ADP + D-glycero-beta-D-manno-Heptose 1,7-bisphosphate (R05646, EC 2.7.1.167). Catalysed by D-glycero-beta-D-manno-heptose-7-phosphate kinase: rfaE1 (K1Y48_11105).
3. D-glycero-beta-D-manno-Heptose 1,7-bisphosphate <=> D-glycero-beta-D-manno-Heptose 1-phosphate. D-glycero-beta-D-manno-Heptose 1,7-bisphosphate + H2O <=> D-glycero-beta-D-manno-Heptose 1-phosphate + Orthophosphate (R05647, EC 3.1.3.82). Catalysed by D-glycero-D-manno-heptose 1,7-bisphosphate phosphatase: gmhB (K1Y48_08845).
4. D-glycero-beta-D-manno-Heptose 1-phosphate <=> ADP-D-glycero-beta-D-manno-heptose. Reaction R05644. No gene is listed for this step.
5. ADP-D-glycero-beta-D-manno-heptose <=> ADP-L-glycero-beta-D-manno-heptose (R05176, EC 5.1.3.20). Catalysed by ADP-L-glycero-D-manno-heptose 6-epimerase: rfaD (K1Y48_11215).

[C1-unit interconversion, prokaryotes (module M00140, partly present)]
1. Tetrahydrofolate <=> 5,10-Methylenetetrahydrofolate. Reaction R00945 (K1Y48_07770), as in step 4 of module M00975.
2. 5,10-Methylenetetrahydrofolate <=> 5,10-Methenyltetrahydrofolate. 5,10-Methylenetetrahydrofolate + NADP+ <=> 5,10-Methenyltetrahydrofolate + NADPH (R01220, EC 1.5.1.5). Catalysed by methylenetetrahydrofolate dehydrogenase (NADP+) / methenyltetrahydrofolate cyclohydrolase: folD (K1Y48_09890), folD (K1Y48_12395).
3. 5,10-Methenyltetrahydrofolate <=> 10-Formyltetrahydrofolate. 5,10-Methenyltetrahydrofolate + H2O <=> 10-Formyltetrahydrofolate + H+ (R01655, EC 3.5.4.9). Catalysed by methylenetetrahydrofolate dehydrogenase (NADP+) / methenyltetrahydrofolate cyclohydrolase: folD.
4. 10-Formyltetrahydrofolate <=> Tetrahydrofolate. Reaction R00943. No gene is listed for this step.

[Assimilatory sulfate reduction, sulfate => H2S (module M00176, partly present)]
1. Sulfate <=> Adenylyl sulfate. ATP + Sulfate <=> Diphosphate + Adenylyl sulfate (R00529, EC 2.7.7.4). Catalysed by sulfate adenylyltransferase subunit 1: K1Y48_08665; sulfate adenylyltransferase subunit 2: cysD (K1Y48_08670); sulfate adenylyltransferase: sat (K1Y48_09555).
2. Adenylyl sulfate <=> 3'-Phosphoadenylyl sulfate. Reaction R00509. No gene is listed for this step.
3. 3'-Phosphoadenylyl sulfate <=> Sulfite. Thioredoxin + 3'-Phosphoadenylyl sulfate <=> Thioredoxin disulfide + Sulfite + Adenosine 3',5'-bisphosphate (R02021, EC 1.8.4.8). Catalysed by phosphoadenosine phosphosulfate reductase: K1Y48_08675.
4. Sulfite <=> Hydrogen sulfide. Hydrogen sulfide + 3 NADP+ + 3 H2O <=> Sulfite + 3 NADPH + 3 H+ (R00858, EC 1.8.1.2). Catalysed by sulfite reductase (NADPH) flavoprotein alpha-component: K1Y48_08685; sulfite reductase (NADPH) hemoprotein beta-component: cysI (K1Y48_08680).

[Isoleucine biosynthesis, pyruvate => 2-oxobutanoate (module M00535, partly present)]
1. Pyruvate <=> (R)-2-Methylmalate. Reaction R07399. No gene is listed for this step.
2. (R)-2-Methylmalate <=> 2-Methylmaleate. (R)-2-Methylmalate <=> 2-Methylmaleate + H2O (R03896, EC 4.2.1.35). Catalysed by 3-isopropylmalate/(R)-2-methylmalate dehydratase large subunit: leuC; 3-isopropylmalate/(R)-2-methylmalate dehydratase small subunit: leuD.
3. 2-Methylmaleate <=> D-erythro-3-Methylmalate. 2-Methylmaleate + H2O <=> D-erythro-3-Methylmalate (R03898, EC 4.2.1.35). Catalysed by 3-isopropylmalate/(R)-2-methylmalate dehydratase large subunit: leuC; 3-isopropylmalate/(R)-2-methylmalate dehydratase small subunit: leuD.
4. D-erythro-3-Methylmalate <=> 2-Oxobutanoate. 2-Oxobutanoate + CO2 + NADH + H+ <=> D-erythro-3-Methylmalate + NAD+ (R00994, EC 1.1.1.85). Catalysed by 3-isopropylmalate dehydrogenase: leuB.

[Thiamine salvage pathway, HMP/HET => TMP (module M00899, partly present)]
1. 5-(2-Hydroxyethyl)-4-methylthiazole <=> 4-Methyl-5-(2-phosphooxyethyl)thiazole. Reaction R04448. No gene is listed for this step.
2. New starting compound: 4-Amino-5-hydroxymethyl-2-methylpyrimidine <=> 4-Amino-2-methyl-5-(phosphooxymethyl)pyrimidine. ATP + 4-Amino-5-hydroxymethyl-2-methylpyrimidine <=> ADP + 4-Amino-2-methyl-5-(phosphooxymethyl)pyrimidine (R03471, EC 2.7.1.49). Catalysed by hydroxymethylpyrimidine/phosphomethylpyrimidine kinase: K1Y48_04910.
3. 4-Amino-2-methyl-5-(phosphooxymethyl)pyrimidine <=> 4-Amino-5-hydroxymethyl-2-methylpyrimidine diphosphate. Reaction R04509 (K1Y48_04910), as in step 7 of module M00895.
4. 4-Amino-5-hydroxymethyl-2-methylpyrimidine diphosphate + 4-Methyl-5-(2-phosphooxyethyl)thiazole <=> Thiamin monophosphate. 4-Amino-5-hydroxymethyl-2-methylpyrimidine diphosphate + 4-Methyl-5-(2-phosphooxyethyl)thiazole <=> Diphosphate + Thiamin monophosphate (R03223, EC 2.5.1.3). Catalysed by thiamine-phosphate pyrophosphorylase: thiE.

[Serine biosynthesis, glycerate-3P => serine (module M00020, partly present)]
1. 3-Phospho-D-glycerate <=> 3-Phosphonooxypyruvate. Reaction R01513. No gene is listed for this step.
2. 3-Phosphonooxypyruvate <=> O-Phospho-L-serine. O-Phospho-L-serine + 2-Oxoglutarate <=> 3-Phosphonooxypyruvate + L-Glutamate (R04173, EC 2.6.1.52). Catalysed by phosphoserine aminotransferase: serC.
3. O-Phospho-L-serine <=> L-Serine. O-Phospho-L-serine + H2O <=> L-Serine + Orthophosphate (R00582, EC 3.1.3.3). Catalysed by phosphoserine phosphatase: serB (K1Y48_08465).

[C10-C20 isoprenoid biosynthesis, bacteria (module M00364, partly present)]
1. Dimethylallyl diphosphate + Isopentenyl diphosphate <=> Geranyl diphosphate. Dimethylallyl diphosphate + Isopentenyl diphosphate <=> Diphosphate + Geranyl diphosphate (R01658, EC 2.5.1.1). Catalysed by farnesyl diphosphate synthase: K1Y48_11260.
2. Geranyl diphosphate + Isopentenyl diphosphate <=> trans,trans-Farnesyl diphosphate. Geranyl diphosphate + Isopentenyl diphosphate <=> Diphosphate + trans,trans-Farnesyl diphosphate (R02003, EC 2.5.1.10). Catalysed by farnesyl diphosphate synthase: K1Y48_11260.
3. trans,trans-Farnesyl diphosphate + Isopentenyl diphosphate <=> Geranylgeranyl diphosphate. Reaction R02061. No gene is listed for this step.

[C4-dicarboxylic acid cycle, NADP - malic enzyme type (module M00172, partly present)]
1. Phosphoenolpyruvate <=> Oxaloacetate. Orthophosphate + Oxaloacetate <=> H2O + Phosphoenolpyruvate + CO2 (R00345, EC 4.1.1.31). Catalysed by phosphoenolpyruvate carboxylase: ppc (K1Y48_12365).
2. Oxaloacetate <=> (S)-Malate. Reaction R00343. No gene is listed for this step.
3. (S)-Malate <=> Pyruvate + CO2. (S)-Malate + NADP+ <=> Pyruvate + CO2 + NADPH + H+ (R00216, EC 1.1.1.40). Catalysed by malate dehydrogenase (oxaloacetate-decarboxylating)(NADP+): K1Y48_01115.
4. Pyruvate <=> Phosphoenolpyruvate. Reaction R00206. No gene is listed for this step.

[Glycogen degradation, glycogen => glucose-6P (module M00855, partly present)]
1. Starch <=> D-Glucose 1-phosphate. Starch + Orthophosphate <=> Amylose + D-Glucose 1-phosphate (R02111, EC 2.4.1.1). Catalysed by glycogen phosphorylase: K1Y48_08750, glgP (K1Y48_10450); 4-alpha-glucanotransferase: K1Y48_03115.
2. D-Glucose 1-phosphate <=> D-Glucose 6-phosphate (R08639, EC 5.4.2.2). Catalysed by phosphoglucomutase: K1Y48_01495.

[Guanine ribonucleotide degradation, GMP => Urate (module M00959, partly present)]
1. GMP <=> Guanosine. GMP + H2O <=> Guanosine + Orthophosphate (R01227, EC 3.1.3.5). Catalysed by 5'/3'-nucleotidase: surE.
2. Guanosine <=> Guanine. Guanosine + Orthophosphate <=> Guanine + alpha-D-Ribose 1-phosphate (R02147, EC 2.4.2.1). Catalysed by purine-nucleoside/S-methyl-5'-thioadenosine phosphorylase / adenosine deaminase: pgeF.
3. Guanine <=> Xanthine. Reaction R01676. No gene is listed for this step.
4. Xanthine <=> Urate. Reaction R02103 or R02107. No gene is listed for this step.

[Further reactions]
trans,trans-Farnesyl diphosphate <=> Presqualene diphosphate. 2 trans,trans-Farnesyl diphosphate <=> Diphosphate + Presqualene diphosphate (R00702, EC 2.5.1.96). Catalysed by 4,4'-diapophytoene synthase: K1Y48_00785.
Pyruvate <=> Phosphoenolpyruvate. ATP + Pyruvate + H2O <=> AMP + Phosphoenolpyruvate + Orthophosphate (R00199, EC 2.7.9.2). Catalysed by pyruvate, water dikinase: ppsA (K1Y48_10505).
2-Oxoglutarate + Acetyl-CoA <=> (R)-2-Hydroxybutane-1,2,4-tricarboxylate. Acetyl-CoA + H2O + 2-Oxoglutarate <=> (R)-2-Hydroxybutane-1,2,4-tricarboxylate + CoA (R00271, EC 2.3.3.14). Catalysed by homocitrate synthase NifV: nifV (K1Y48_11625).
2-Oxoglutarate <=> L-Glutamate. L-Glutamate + NADP+ + H2O <=> 2-Oxoglutarate + Ammonia + NADPH + H+ (R00248, EC 1.4.1.13). Catalysed by glutamate synthase (NADPH) large chain: gltB (K1Y48_09955); glutamate synthase (NADPH) small chain: K1Y48_09950.
Uroporphyrinogen III <=> Precorrin 2. 2 S-Adenosyl-L-methionine + Uroporphyrinogen III <=> 2 S-Adenosyl-L-homocysteine + Precorrin 2 (R03194, EC 2.1.1.107). Catalysed by uroporphyrin-III C-methyltransferase: cobA (K1Y48_08660), cobA (K1Y48_10185).
Sirohydrochlorin <=> Cobalt-sirohydrochlorin. Sirohydrochlorin + Cobalt ion <=> Cobalt-sirohydrochlorin + 2 H+ (R05807, EC 4.99.1.3). Catalysed by sirohydrochlorin cobaltochelatase: K1Y48_10180.
trans-Anhydromevalonate 5-phosphate <=> Isopentenyl phosphate. trans-Anhydromevalonate 5-phosphate <=> Isopentenyl phosphate + CO2 (R12895, EC 4.1.1.126). Catalysed by flavin prenyltransferase: K1Y48_01175.
5-Oxopentanoate <=> Glutarate. 5-Oxopentanoate + NAD+ + H2O <=> Glutarate + NADH + H+ (R02401, EC 1.2.1.20). Catalysed by succinate-semialdehyde dehydrogenase / glutarate-semialdehyde dehydrogenase: K1Y48_11405.
D-Lysine <=> 6-Amino-2-oxohexanoate (R13034). Catalysed by D-lysine oxidase: K1Y48_09910.
D-Ribulose 1,5-bisphosphate <=> 2-Phosphoglycolate + 3-Phospho-D-glycerate. D-Ribulose 1,5-bisphosphate + Oxygen <=> 3-Phospho-D-glycerate + 2-Phosphoglycolate (R03140, EC 4.1.1.39). Catalysed by ribulose-bisphosphate carboxylase large chain: K1Y48_00695, K1Y48_06530, K1Y48_11850; ribulose-bisphosphate carboxylase small chain: K1Y48_00690, K1Y48_06525, K1Y48_11845.
2-Phosphoglycolate <=> Glycolate. 2-Phosphoglycolate + H2O <=> Glycolate + Orthophosphate (R01334, EC 3.1.3.18). Catalysed by phosphoglycolate phosphatase: K1Y48_03665.
Glycolate + Oxygen <=> Glyoxylate + Hydrogen peroxide (R00475, EC 1.1.3.15). Catalysed by glycolate dehydrogenase FAD-linked subunit: K1Y48_05050; glycolate dehydrogenase FAD-binding subunit: glcE (K1Y48_05055); glycolate dehydrogenase iron-sulfur subunit: glcF (K1Y48_05060).
Demethylmenaquinol <=> Menaquinol. Demethylmenaquinol + S-Adenosyl-L-methionine <=> Menaquinol + S-Adenosyl-L-homocysteine (R09736, EC 2.1.1.163). Catalysed by demethylmenaquinone methyltransferase / 2-methoxy-6-polyprenyl-1,4-benzoquinol methylase: ubiE.
Oxaloacetate + Propanoyl-CoA <=> 2-Methylcitrate. 2-Methylcitrate + CoA <=> Propanoyl-CoA + Oxaloacetate + H2O (R00931, EC 2.3.3.5). Catalysed by 2-methylcitrate synthase: K1Y48_06730.
(Z)-But-2-ene-1,2,3-tricarboxylate <=> (2S,3R)-3-Hydroxybutane-1,2,3-tricarboxylate. (2S,3R)-3-Hydroxybutane-1,2,3-tricarboxylate <=> (Z)-But-2-ene-1,2,3-tricarboxylate + H2O (R04425, EC 4.2.1.99). Catalysed by aconitate hydratase A / 2-methylisocitrate dehydratase: K1Y48_02595.
L-Leucine <=> 4-Methyl-2-oxopentanoate. L-Leucine + 2-Oxoglutarate <=> 4-Methyl-2-oxopentanoate + L-Glutamate (R01090, EC 2.6.1.42). Catalysed by branched-chain amino acid aminotransferase: K1Y48_09630.
Oxaloacetate <=> L-Aspartate. L-Aspartate + 2-Oxoglutarate <=> Oxaloacetate + L-Glutamate (R00355, EC 2.6.1.1). Catalysed by aspartate aminotransferase: K1Y48_00025.
Anthraniloyl-CoA <=> 2-Methylquinolin-4-ol. Anthraniloyl-CoA + 2 Malonyl-CoA <=> 2-Methylquinolin-4-ol + 3 CO2 + 3 CoA (R12049, EC 2.3.1.-). Catalysed by acyl carrier protein: K1Y48_07205, K1Y48_08360, acpP (K1Y48_12240).
Indoleglycerol phosphate <=> Indole. Indoleglycerol phosphate <=> Indole + D-Glyceraldehyde 3-phosphate (R02340, EC 4.2.1.20). Catalysed by tryptophan synthase alpha chain: trpA; tryptophan synthase beta chain: trpB.
Nitrogen <=> Ammonia. 16 ATP + Nitrogen + 8 Reduced ferredoxin + 8 H+ + 16 H2O <=> 16 Orthophosphate + 16 ADP + 8 Oxidized ferredoxin + 2 Ammonia + Hydrogen (R05185, EC 1.18.6.1). Catalysed by nitrogenase molybdenum-iron protein alpha chain: nifD (K1Y48_11520); nitrogenase iron protein NifH: nifH (K1Y48_11515); nitrogenase molybdenum-iron protein beta chain: nifK (K1Y48_11525).
Acetate <=> Acetyl-CoA. ATP + Acetate + CoA <=> AMP + Diphosphate + Acetyl-CoA (R00235, EC 6.2.1.1). Catalysed by acetyl-CoA synthetase: acs (K1Y48_11225).
5,10-Methylenetetrahydrofolate <=> 5-Methyltetrahydrofolate. 5-Methyltetrahydrofolate + NAD+ <=> 5,10-Methylenetetrahydrofolate + NADH + H+ (R07168, EC 1.5.1.54). Catalysed by methylenetetrahydrofolate reductase (NADH): metF (K1Y48_08785).
L-Threonine <=> 2-Oxobutanoate. L-Threonine <=> 2-Oxobutanoate + Ammonia (R00996, EC 4.3.1.19). Catalysed by threonine dehydratase: ilvA.
L-Serine <=> O-Acetyl-L-serine. L-Serine + Acetyl-CoA <=> O-Acetyl-L-serine + CoA (R00586, EC 2.3.1.30). Catalysed by serine O-acetyltransferase: cysE (K1Y48_01265), cysE (K1Y48_11630).
Ammonia <=> L-Glutamine. ATP + L-Glutamate + Ammonia <=> ADP + Orthophosphate + L-Glutamine (R00253, EC 6.3.1.2). Catalysed by glutamine synthetase: glnA (K1Y48_02315), glnT (K1Y48_09870).
8-Amino-7-(carboxyamino)nonanoate <=> Dethiobiotin. 8-Amino-7-(carboxyamino)nonanoate + ATP <=> Dethiobiotin + ADP + Orthophosphate (R12934, EC 6.3.3.3). Catalysed by dethiobiotin synthetase: bioD.
1D-myo-Inositol 3-phosphate <=> myo-Inositol. 1D-myo-Inositol 3-phosphate + H2O <=> myo-Inositol + Orthophosphate (R01187, EC 3.1.3.25). Catalysed by myo-inositol-1(or 4)-monophosphatase: K1Y48_01275, K1Y48_03625.
L-Arginine <=> Agmatine. L-Arginine <=> Agmatine + CO2 (R00566, EC 4.1.1.19). Catalysed by arginine decarboxylase: speA (K1Y48_11720).
UDP-alpha-D-galactose <=> UDP-glucose. UDP-glucose <=> UDP-alpha-D-galactose (R00291, EC 5.1.3.2). Catalysed by UDP-glucose 4-epimerase: K1Y48_01480.
1-Acyl-sn-glycerol 3-phosphate <=> Phosphatidate. Phosphatidate + CoA <=> 1-Acyl-sn-glycerol 3-phosphate + Acyl-CoA (R02241, EC 2.3.1.51). Catalysed by 1-acyl-sn-glycerol-3-phosphate acyltransferase: K1Y48_03885, K1Y48_08840.
(S)-1-Pyrroline-5-carboxylate <=> L-Proline. L-Proline + NAD+ <=> (S)-1-Pyrroline-5-carboxylate + NADH + H+ (R01248, EC 1.5.1.2). Catalysed by pyrroline-5-carboxylate reductase: proC.
D-glycero-alpha-D-manno-Heptose 1,7-bisphosphate <=> D-glycero-alpha-D-manno-Heptose 1-phosphate. D-glycero-alpha-D-manno-Heptose 1,7-bisphosphate + H2O <=> D-glycero-alpha-D-manno-Heptose 1-phosphate + Orthophosphate (R09771, EC 3.1.3.83). Catalysed by D-glycero-D-manno-heptose 1,7-bisphosphate phosphatase: gmhB.
Prephenate <=> Phenylpyruvate. Prephenate <=> Phenylpyruvate + H2O + CO2 (R01373, EC 4.2.1.51). Catalysed by chorismate mutase / prephenate dehydratase: pheA.
Phenylpyruvate <=> L-Phenylalanine. L-Phenylalanine + 2-Oxoglutarate <=> Phenylpyruvate + L-Glutamate (R00694, EC 2.6.1.1, 2.6.1.9). Catalysed by aspartate aminotransferase: K1Y48_00025; histidinol-phosphate aminotransferase: hisC.
alpha-D-Glucose 6-phosphate <=> D-Glucose 1-phosphate. D-Glucose 1-phosphate <=> alpha-D-Glucose 6-phosphate (R00959, EC 5.4.2.2). Catalysed by phosphoglucomutase: K1Y48_01495.
L-Arogenate <=> L-Phenylalanine. L-Arogenate <=> L-Phenylalanine + H2O + CO2 (R00691, EC 4.2.1.51). Catalysed by chorismate mutase / prephenate dehydratase: pheA.
UDP-glucose <=> UDP-6-sulfoquinovose. UDP-glucose + Sulfite <=> UDP-6-sulfoquinovose + H2O (R05775, EC 3.13.1.1). Catalysed by UDP-sulfoquinovose synthase: K1Y48_11980.
N-Acylsphingosine <=> Glucosylceramide. UDP-glucose + N-Acylsphingosine <=> UDP + Glucosylceramide (R01497, EC 2.4.1.80). Catalysed by ceramide glucosyltransferase: hpnI (K1Y48_00765).
Tetrathionate <=> Sulfur + Thiosulfate + Sulfate. Tetrathionate + H2O <=> Thiosulfate + Sulfur + Sulfate + H+ (R13400, EC 3.12.1.-). Catalysed by tetrathionate hydrolase: K1Y48_04620.
Hexadecanoic acid <=> Palmitoyl-CoA. ATP + Hexadecanoic acid + CoA <=> AMP + Palmitoyl-CoA + Diphosphate (R01280, EC 6.2.1.3). Catalysed by long-chain-fatty-acid---CoA ligase: K1Y48_07400.
Ubiquinone + NADH + H+ => Ubiquinol + NAD+. Ubiquinone + NADH + H+ + 4 H+ <=> Ubiquinol + NAD+ + 4 H+ (R11945, EC 7.1.1.2). Catalysed by NADH-quinone oxidoreductase subunit E: nuoE (K1Y48_01985); NADH-quinone oxidoreductase subunit F: nuoF (K1Y48_01980); NADH-quinone oxidoreductase subunit G: nuoG (K1Y48_01975); NADH-quinone oxidoreductase subunit H: nuoH (K1Y48_01970); NADH-quinone oxidoreductase subunit I: nuoI (K1Y48_01965); NADH-quinone oxidoreductase subunit J: K1Y48_01960; NADH-quinone oxidoreductase subunit K: nuoK (K1Y48_01955); NADH-quinone oxidoreductase subunit L: nuoL (K1Y48_01950); NADH-quinone oxidoreductase subunit M: K1Y48_01945; NADH-quinone oxidoreductase subunit N: nuoN (K1Y48_01940).
D-Ribose 5-phosphate <=> 5-Phospho-alpha-D-ribose 1-diphosphate. ATP + D-Ribose 5-phosphate <=> AMP + 5-Phospho-alpha-D-ribose 1-diphosphate (R01049, EC 2.7.6.1). Catalysed by ribose-phosphate pyrophosphokinase: K1Y48_02960.
Thiosulfate <=> Sulfate. Thiosulfate + 5 H2O + 8 Ferricytochrome c <=> 2 Sulfate + 8 Ferrocytochrome c + 10 H+ (R10151). Catalysed by S-sulfosulfanyl-L-cysteine sulfohydrolase: soxB (K1Y48_08945); sulfur-oxidizing protein SoxY: soxY (K1Y48_08960); sulfur-oxidizing protein SoxZ: soxZ (K1Y48_08955).
2-Oxoadipate <=> Glutaryl-CoA. 2-Oxoadipate + CoA + NAD+ <=> Glutaryl-CoA + CO2 + NADH + H+ (R01933, EC 1.2.1.-). Catalysed by dihydrolipoyl dehydrogenase: K1Y48_06720, K1Y48_10865, K1Y48_12310.
Presqualene diphosphate <=> 4,4'-Diapophytoene. Presqualene diphosphate <=> 4,4'-Diapophytoene + Diphosphate (R09793, EC 2.5.1.96). Catalysed by 4,4'-diapophytoene synthase: K1Y48_00785.
Malonyl-[acyl-carrier protein] + Hexadecanoyl-[acp] <=> 3-Oxostearoyl-[acp]. Hexadecanoyl-[acp] + Malonyl-[acyl-carrier protein] <=> 3-Oxostearoyl-[acp] + Acyl-carrier protein + CO2 (R07762, EC 2.3.1.179, 2.3.1.41). Catalysed by 3-oxoacyl-[acyl-carrier-protein] synthase I: K1Y48_07210; 3-oxoacyl-[acyl-carrier-protein] synthase II: fabF.
3-Oxostearoyl-[acp] <=> (3R)-3-Hydroxyoctadecanoyl-[acyl-carrier protein]. 3-Oxostearoyl-[acp] + NADPH + H+ <=> (3R)-3-Hydroxyoctadecanoyl-[acyl-carrier protein] + NADP+ (R07763, EC 1.1.1.100). Catalysed by 3-oxoacyl-[acyl-carrier protein] reductase: fabG.
(3R)-3-Hydroxyoctadecanoyl-[acyl-carrier protein] <=> (2E)-Octadecenoyl-[acp]. (3R)-3-Hydroxyoctadecanoyl-[acyl-carrier protein] <=> (2E)-Octadecenoyl-[acp] + H2O (R07764, EC 2.3.1.-, 4.2.1.-). Catalysed by 3-hydroxyacyl-[acyl-carrier-protein] dehydratase: fabZ.
(2E)-Octadecenoyl-[acp] <=> Octadecanoyl-[acyl-carrier protein]. (2E)-Octadecenoyl-[acp] + NADH + H+ <=> Octadecanoyl-[acyl-carrier protein] + NAD+ (R07765, EC 1.3.1.9). Catalysed by enoyl-[acyl-carrier protein] reductase I: K1Y48_02610.
Octanoic acid <=> [Lipoyl-carrier protein E2]-N6-octanoyl-L-lysine. ATP + Octanoic acid + Lipoyl-carrier protein E2 <=> [Lipoyl-carrier protein E2]-N6-octanoyl-L-lysine + AMP + Diphosphate (R12429, EC 6.3.1.20). Catalysed by lipoate---protein ligase: K1Y48_09075.
Retinol <=> Retinal. Retinol + NAD+ <=> Retinal + NADH + H+ (R02124, EC 1.1.1.1). Catalysed by S-(hydroxymethyl)glutathione dehydrogenase / alcohol dehydrogenase: K1Y48_09510.
CoA <=> Acyl-carrier protein. CoA + Apo-[acyl-carrier protein] <=> Adenosine 3',5'-bisphosphate + Acyl-carrier protein (R01625, EC 2.7.8.7). Catalysed by holo-[acyl-carrier protein] synthase: acpS (K1Y48_11095).
Propanoyl-CoA <=> Propanoyl phosphate. Propanoyl-CoA + Orthophosphate <=> Propanoyl phosphate + CoA (R00921, EC 2.3.1.8). Catalysed by phosphate acetyltransferase: K1Y48_10475.
2,5-Dichloro-4-oxohex-2-enedioate <=> 2,5-Dichloro-carboxymethylenebut-2-en-4-olide. 2,5-Dichloro-carboxymethylenebut-2-en-4-olide + H2O <=> 2,5-Dichloro-4-oxohex-2-enedioate (R06835, EC 3.1.1.45). Catalysed by carboxymethylenebutenolidase: K1Y48_01045.
L-Glutamate <=> L-Glutamine. L-Glutamine + H2O <=> L-Glutamate + Ammonia (R00256, EC 6.3.5.5). Catalysed by carbamoyl-phosphate synthase large subunit: carB; carbamoyl-phosphate synthase small subunit: carA.
L-Glutamate <=> D-Glutamate (R00260, EC 5.1.1.3). Catalysed by glutamate racemase: murI (K1Y48_03125).
2-Oxoglutarate <=> L-Glutamate. 2 L-Glutamate + NADP+ <=> L-Glutamine + 2-Oxoglutarate + NADPH + H+ (R00114, EC 1.4.1.13). Catalysed by glutamate synthase (NADPH) large chain: gltB; glutamate synthase (NADPH) small chain: K1Y48_09950.
(4R)-4-Hydroxy-2-oxoglutarate <=> L-erythro-4-Hydroxyglutamate. L-erythro-4-Hydroxyglutamate + 2-Oxoglutarate <=> (4R)-4-Hydroxy-2-oxoglutarate + L-Glutamate (R05052, EC 2.6.1.1). Catalysed by aspartate aminotransferase: K1Y48_00025.
Glyoxylate <=> Glycolate. Glycolate + Acceptor <=> Glyoxylate + Reduced acceptor (R00476, EC 1.1.99.14). Catalysed by glycolate dehydrogenase FAD-linked subunit: K1Y48_05050; glycolate dehydrogenase FAD-binding subunit: glcE; glycolate dehydrogenase iron-sulfur subunit: glcF.
Ammonia <=> Hydroxylamine. Ammonia + NAD+ + H2O <=> Hydroxylamine + NADH + H+ (R00143, EC 1.7.99.1). Catalysed by hydroxylamine reductase: hcp (K1Y48_02800).
Acetate <=> Acetyl adenylate. ATP + Acetate <=> Diphosphate + Acetyl adenylate (R00316, EC 6.2.1.1). Catalysed by acetyl-CoA synthetase: acs.
Acetyl adenylate <=> Acetyl-CoA. Acetyl adenylate + CoA <=> AMP + Acetyl-CoA (R00236, EC 6.2.1.1). Catalysed by acetyl-CoA synthetase: acs.
alpha-D-Ribose 1,2-cyclic phosphate 5-phosphate <=> D-Ribose 1,5-bisphosphate. alpha-D-Ribose 1,2-cyclic phosphate 5-phosphate + H2O <=> D-Ribose 1,5-bisphosphate (R10205, EC 3.1.4.55). Catalysed by phosphoribosyl 1,2-cyclic phosphate phosphodiesterase: K1Y48_11010.
Pyruvate <=> Acetyl-CoA. Pyruvate + CoA + NAD+ <=> Acetyl-CoA + CO2 + NADH + H+ (R00209, EC 1.2.1.104). Catalysed by pyruvate dehydrogenase E1 component subunit alpha: pdhA (K1Y48_06710); pyruvate dehydrogenase E1 component subunit beta: K1Y48_06715; dihydrolipoyl dehydrogenase: K1Y48_06720, K1Y48_10865, K1Y48_12310; pyruvate dehydrogenase E2 component (dihydrolipoyllysine-residue acetyltransferase): K1Y48_10490.
Pyruvate <=> (R)-Lactate. (R)-Lactate + NAD+ <=> Pyruvate + NADH + H+ (R00704, EC 1.1.1.28). Catalysed by D-lactate dehydrogenase: K1Y48_10455.
Pyruvate <=> L-Cysteine. L-Cysteine + H2O <=> Hydrogen sulfide + Pyruvate + Ammonia (R00782, EC 4.4.1.13). Catalysed by cysteine-S-conjugate beta-lyase: K1Y48_07490.
L-Cystine <=> Thiocysteine. L-Cystine + H2O <=> Pyruvate + Ammonia + Thiocysteine (R02408, EC 4.4.1.13). Catalysed by cysteine-S-conjugate beta-lyase: K1Y48_07490.
L-Cysteate <=> 3-Sulfopyruvate. L-Cysteate + 2-Oxoglutarate <=> 3-Sulfopyruvate + L-Glutamate (R02433, EC 2.6.1.1). Catalysed by aspartate aminotransferase: K1Y48_00025.
D-Alanine <=> D-Alanyl-D-alanine. ATP + 2 D-Alanine <=> ADP + Orthophosphate + D-Alanyl-D-alanine (R01150, EC 6.3.2.4). Catalysed by D-alanine-D-alanine ligase: K1Y48_07320.
3-Sulfinylpyruvate <=> 3-Sulfino-L-alanine. 3-Sulfino-L-alanine + 2-Oxoglutarate <=> 3-Sulfinylpyruvate + L-Glutamate (R02619, EC 2.6.1.1). Catalysed by aspartate aminotransferase: K1Y48_00025.
L-Cysteine + [Enzyme]-cysteine <=> [Enzyme]-S-sulfanylcysteine. [Enzyme]-cysteine + L-Cysteine <=> [Enzyme]-S-sulfanylcysteine + L-Alanine (R07460, EC 2.8.1.7). Catalysed by cysteine desulfurase: K1Y48_01255, K1Y48_08340, K1Y48_11445, nifS (K1Y48_11620).
3-Sulfino-L-alanine <=> Hypotaurine. 3-Sulfino-L-alanine <=> Hypotaurine + CO2 (R02466, EC 4.1.1.15). Catalysed by glutamate decarboxylase: K1Y48_06090.
Taurine <=> L-Cysteate. L-Cysteate <=> Taurine + CO2 (R01682, EC 4.1.1.15). Catalysed by glutamate decarboxylase: K1Y48_06090.
Mercaptopyruvate <=> L-Cysteine. L-Cysteine + 2-Oxoglutarate <=> Mercaptopyruvate + Glutamate (R00896, EC 2.6.1.1). Catalysed by aspartate aminotransferase: K1Y48_00025.
Phosphoenolpyruvate <=> Pyruvate. Nucleoside triphosphate + Pyruvate <=> NDP + Phosphoenolpyruvate (R02320, EC 2.7.1.40). Catalysed by pyruvate kinase: pyk.
Oxaloacetate <=> L-Aspartate. L-Aspartate + H2O + Oxygen <=> Oxaloacetate + Ammonia + Hydrogen peroxide (R00357, EC 1.4.3.16). Catalysed by L-aspartate oxidase: nadB.
2-Oxoglutarate <=> Succinyl-CoA. 2-Oxoglutarate + CoA + NAD+ <=> Succinyl-CoA + CO2 + NADH + H+ (R08549, EC 1.2.1.105). Catalysed by dihydrolipoyl dehydrogenase: K1Y48_06720, K1Y48_10865, K1Y48_12310.
5'-Methylthioadenosine <=> 5'-S-Methyl-5'-thioinosine. 5'-Methylthioadenosine + H2O <=> 5'-S-Methyl-5'-thioinosine + Ammonia (R09660, EC 3.5.4.31). Catalysed by 5-methylthioadenosine/S-adenosylhomocysteine deaminase: K1Y48_10550.
5'-S-Methyl-5'-thioinosine <=> S-Methyl-5-thio-D-ribose 1-phosphate. 5'-S-Methyl-5'-thioinosine + Orthophosphate <=> Hypoxanthine + S-Methyl-5-thio-D-ribose 1-phosphate (R09668, EC 2.4.2.44). Catalysed by 5'-methylthioinosine phosphorylase: K1Y48_08450.
3-Fumarylpyruvate <=> Fumarate + Pyruvate. 3-Fumarylpyruvate + H2O <=> Fumarate + Pyruvate (R01085, EC 3.7.1.20). Catalysed by fumarylpyruvate hydrolase: K1Y48_11710.
Itaconate <=> Itaconyl-CoA. ATP + Itaconate + CoA <=> ADP + Orthophosphate + Itaconyl-CoA (R02404, EC 6.2.1.5). Catalysed by succinyl-CoA synthetase alpha subunit: sucD; succinyl-CoA synthetase beta subunit: sucC.
D-Fructose 1,6-bisphosphate <=> 6-Deoxy-5-ketofructose 1-phosphate. Methylglyoxal + D-Fructose 1,6-bisphosphate <=> D-Glyceraldehyde 3-phosphate + 6-Deoxy-5-ketofructose 1-phosphate (R10049, EC 2.2.1.11). Catalysed by fructose-bisphosphate aldolase / 6-deoxy-5-ketofructose 1-phosphate synthase: K1Y48_06025, K1Y48_10460.
GTP <=> Guanosine 3'-diphosphate 5'-triphosphate. ATP + GTP <=> AMP + Guanosine 3'-diphosphate 5'-triphosphate (R00429, EC 2.7.6.5). Catalysed by GTP diphosphokinase / guanosine-3',5'-bis(diphosphate) 3'-diphosphatase: K1Y48_00655.
Guanosine 3'-diphosphate 5'-triphosphate <=> Guanosine 3',5'-bis(diphosphate). Guanosine 3'-diphosphate 5'-triphosphate + H2O <=> Guanosine 3',5'-bis(diphosphate) + Orthophosphate (R03409, EC 3.6.1.11, 3.6.1.40). Catalysed by exopolyphosphatase / guanosine-5'-triphosphate,3'-diphosphate pyrophosphatase: K1Y48_00420.
Guanosine 3',5'-bis(diphosphate) <=> GDP. Guanosine 3',5'-bis(diphosphate) + H2O <=> GDP + Diphosphate (R00336, EC 3.1.7.2). Catalysed by GTP diphosphokinase / guanosine-3',5'-bis(diphosphate) 3'-diphosphatase: K1Y48_00655.
GDP <=> GTP. GTP + Pyruvate <=> GDP + Phosphoenolpyruvate (R00430, EC 2.7.1.40). Catalysed by pyruvate kinase: pyk.
Guanine <=> GMP. GMP + Diphosphate <=> Guanine + 5-Phospho-alpha-D-ribose 1-diphosphate (R01229, EC 2.4.2.8). Catalysed by hypoxanthine phosphoribosyltransferase: K1Y48_08445.
Xanthine <=> Xanthosine 5'-phosphate. Xanthosine 5'-phosphate + Diphosphate <=> Xanthine + 5-Phospho-alpha-D-ribose 1-diphosphate (R02142, EC 2.4.2.8). Catalysed by hypoxanthine phosphoribosyltransferase: K1Y48_08445.
Xanthosine 5'-phosphate <=> Xanthosine. Xanthosine 5'-phosphate + H2O <=> Xanthosine + Orthophosphate (R02719, EC 3.1.3.5). Catalysed by 5'/3'-nucleotidase: surE.
dGTP <=> dGMP. dGTP + H2O <=> dGMP + Diphosphate (R01855, EC 3.6.1.-). Catalysed by XTP/dITP diphosphohydrolase: rdgB (K1Y48_09445).
dGTP <=> Deoxyguanosine. dGTP + H2O <=> Deoxyguanosine + Triphosphate (R01856, EC 3.1.5.1). Catalysed by dGTPase: K1Y48_09960.
Deoxyguanosine <=> dGMP. dGMP + H2O <=> Deoxyguanosine + Orthophosphate (R01968, EC 3.1.3.5). Catalysed by 5'/3'-nucleotidase: surE.
GTP <=> dGTP. GTP + Formate <=> dGTP + CO2 + H2O (R11633, EC 1.1.98.6). Catalysed by ribonucleoside-triphosphate reductase (formate): K1Y48_04855.
Tetrahydrofolate <=> 10-Formyltetrahydrofolate. 10-Formyltetrahydrofolate + H2O <=> Formate + Tetrahydrofolate (R00944, EC 3.5.1.10). Catalysed by formyltetrahydrofolate deformylase: purU (K1Y48_09845).
Folinic acid <=> 5,10-Methenyltetrahydrofolate. ATP + Folinic acid + H+ <=> ADP + Orthophosphate + 5,10-Methenyltetrahydrofolate (R02301, EC 6.3.3.2). Catalysed by 5-formyltetrahydrofolate cyclo-ligase: K1Y48_00860.
Tetrahydrofolate <=> 10-Formyltetrahydrofolate. L-Methionyl-tRNA + 10-Formyltetrahydrofolate <=> Tetrahydrofolate + N-Formylmethionyl-tRNA (R03940, EC 2.1.2.9). Catalysed by methionyl-tRNA formyltransferase: fmt (K1Y48_04705).
Tetrahydrofolate <=> 5,10-Methenyltetrahydrofolate. 5'-Phosphoribosylglycinamide + 5,10-Methenyltetrahydrofolate + H2O <=> 5'-Phosphoribosyl-N-formylglycinamide + Tetrahydrofolate (R04326, EC 2.1.2.2). Catalysed by phosphoribosylglycinamide formyltransferase 1: purN.
P1,P4-Bis(5'-adenosyl)tetraphosphate <=> ADP. P1,P4-Bis(5'-adenosyl)tetraphosphate + H2O <=> 2 ADP (R00125, EC 3.6.1.41). Catalysed by bis(5'-nucleosyl)-tetraphosphatase (symmetrical): K1Y48_00970.
AMP <=> Adenosine. ATP + Adenosine <=> ADP + AMP (R00185, EC 2.7.1.20). Catalysed by adenosine kinase: K1Y48_08765.
Adenosine <=> Adenine. Adenosine + Orthophosphate <=> Adenine + alpha-D-Ribose 1-phosphate (R01561, EC 2.4.2.1). Catalysed by purine-nucleoside/S-methyl-5'-thioadenosine phosphorylase / adenosine deaminase: pgeF.
dATP <=> dADP. dATP + Pyruvate <=> dADP + Phosphoenolpyruvate (R01138, EC 2.7.1.40). Catalysed by pyruvate kinase: pyk.
dADP <=> dAMP. ATP + dAMP <=> ADP + dADP (R01547, EC 2.7.4.3). Catalysed by adenylate kinase: K1Y48_08025.
dAMP <=> Deoxyadenosine. dAMP + H2O <=> Deoxyadenosine + Orthophosphate (R02088, EC 3.1.3.5). Catalysed by 5'/3'-nucleotidase: surE.
ATP <=> dATP. ATP + Formate <=> dATP + CO2 + H2O (R11634, EC 1.1.98.6). Catalysed by ribonucleoside-triphosphate reductase (formate): K1Y48_04855.
Sulfur <=> Hydrogen sulfide. 4 Sulfur + 4 H2O + Oxygen <=> 2 Hydrogen sulfide + 2 Sulfite (R07365, EC 1.13.11.55). Catalysed by sulfur oxygenase/reductase: K1Y48_06185.
Sulfite <=> Sulfate. Sulfite + Quinone + H2O <=> Sulfate + Hydroquinone (R11487, EC 1.8.5.6). Catalysed by sulfite dehydrogenase (quinone) subunit SoeA: K1Y48_08990; sulfite dehydrogenase (quinone) subunit SoeB: K1Y48_08995; sulfite dehydrogenase (quinone) subunit SoeC: K1Y48_09000.
IMP <=> Hypoxanthine. IMP + Diphosphate <=> Hypoxanthine + 5-Phospho-alpha-D-ribose 1-diphosphate (R01132, EC 2.4.2.8). Catalysed by hypoxanthine phosphoribosyltransferase: K1Y48_08445.
Dimethylallyl diphosphate <=> tRNA containing 6-isopentenyladenosine. Dimethylallyl diphosphate + tRNA adenine <=> Diphosphate + tRNA containing 6-isopentenyladenosine (R01122, EC 2.5.1.75). Catalysed by tRNA dimethylallyltransferase: miaA (K1Y48_12150).
D-Fructose <=> D-Fructose 6-phosphate. ATP + D-Fructose <=> ADP + D-Fructose 6-phosphate (R00760, EC 2.7.1.4). Catalysed by fructokinase: K1Y48_11385.
D-Fructose 1-phosphate <=> Glycerone phosphate. D-Fructose 1-phosphate <=> Glycerone phosphate + D-Glyceraldehyde (R02568, EC 4.1.2.13). Catalysed by fructose-bisphosphate aldolase, class II: fba, K1Y48_06460, K1Y48_11805; fructose-bisphosphate aldolase / 6-deoxy-5-ketofructose 1-phosphate synthase: K1Y48_06025, K1Y48_10460.
D-Fructose 1-phosphate <=> 6-Deoxy-5-ketofructose 1-phosphate. Methylglyoxal + D-Fructose 1-phosphate <=> D-Glyceraldehyde + 6-Deoxy-5-ketofructose 1-phosphate (R10050, EC 2.2.1.11). Catalysed by fructose-bisphosphate aldolase / 6-deoxy-5-ketofructose 1-phosphate synthase: K1Y48_06025, K1Y48_10460.
D-Mannose <=> D-Mannose 6-phosphate. Protein N(pi)-phospho-L-histidine + D-Mannose <=> Protein histidine + D-Mannose 6-phosphate (R02630, EC 2.7.1.191). Catalysed by mannose PTS system EIIA component: K1Y48_06950.
beta-D-Glucose <=> beta-D-Glucose 6-phosphate. ATP + beta-D-Glucose <=> ADP + beta-D-Glucose 6-phosphate (R01600, EC 2.7.1.2). Catalysed by glucokinase: K1Y48_03120.
alpha-D-Glucose <=> Dextrin. Dextrin + H2O <=> D-Glucose + Dextrin (R01791, EC 3.2.1.3). Catalysed by glucoamylase: K1Y48_01320, K1Y48_06170.
CTP <=> CMP. CTP + H2O <=> CMP + Diphosphate (R00515, EC 3.6.1.-). Catalysed by nucleoside triphosphate pyrophosphatase: K1Y48_04185.
CMP <=> Cytidine. CMP + H2O <=> Cytidine + Orthophosphate (R00511, EC 3.1.3.5). Catalysed by 5'/3'-nucleotidase: surE.
CDP <=> CMP. ATP + CMP <=> ADP + CDP (R00512, EC 2.7.4.25). Catalysed by CMP/dCMP kinase: cmk (K1Y48_12505).
dCTP <=> dUTP. dCTP + H2O <=> dUTP + Ammonia (R02325, EC 3.5.4.13). Catalysed by dCTP deaminase: dcd (K1Y48_02680).
dUDP <=> dUMP. ATP + dUMP <=> ADP + dUDP (R02098, EC 2.7.4.9). Catalysed by dTMP kinase: tmk.
dUTP <=> UTP. UTP + Formate <=> dUTP + CO2 + H2O (R11635, EC 1.1.98.6). Catalysed by ribonucleoside-triphosphate reductase (formate): K1Y48_04855.
CTP <=> dCTP. CTP + Formate <=> dCTP + CO2 + H2O (R11636, EC 1.1.98.6). Catalysed by ribonucleoside-triphosphate reductase (formate): K1Y48_04855.
L-Serine <=> 5,10-Methylenetetrahydromethanopterin. L-Serine + 5,6,7,8-Tetrahydromethanopterin <=> 5,10-Methylenetetrahydromethanopterin + Glycine + H2O (R09099, EC 2.1.2.1). Catalysed by glycine hydroxymethyltransferase: K1Y48_07770.
N-Acetyl-D-glucosamine <=> N-Acetyl-alpha-D-glucosamine 1-phosphate. N-Acetyl-D-glucosamine + ATP <=> N-Acetyl-alpha-D-glucosamine 1-phosphate + ADP (R08968, EC 2.7.1.162, 2.7.1.-). Catalysed by N-acetylmuramate 1-kinase: K1Y48_06880.
